One subsystem of 1637509.0 (lanl/friendlyNets), a genome-scale metabolic model of Acinetobacter sp. N54.MGS-139: 11 reactions and 6 genes.
The model file names no subsystems; reactions are grouped by the subsystem or pathway that their identifiers have in BiGG, VMH, KEGG or MetaCyc, so a group may be only a fragment of its pathway.

1. 1-Deoxy-D-xylulose-5-phosphate isomeroreductase, EC 1.1.1.267
   2-C-methyl-D-erythritol4-phosphate + NADP <=> NADPH + H+ + 1-deoxy-D-xylulose5-phosphate  (cytosol)
   Genes: WP_017480962.1

2. CTP: 2-C-Methyl-D-erythritol 4-phosphate cytidylyltransferase, EC 2.7.7.60
   CTP + 2-C-methyl-D-erythritol4-phosphate => PPi + 4--cytidine5-diphospho-2-C-methyl-D-erythritol  (cytosol)
   Genes: WP_017480999.1

3. ATP:4-(Cytidine 5'-diphospho)-2-C-methyl-D-erythritol 2-phosphotransferase, EC 2.7.1.148
   4--cytidine5-diphospho-2-C-methyl-D-erythritol + ATP => ADP + H+ + 2-phospho-4--cytidine5-diphospho-2-C-methyl-D-erythritol  (cytosol)
   Genes: WP_025468421.1

4. 2-Phospho-4-(cytidine 5'-diphospho)-2-C-methyl-D-erythritol CMP-lyase (cyclizing), EC 4.6.1.12
   2-phospho-4--cytidine5-diphospho-2-C-methyl-D-erythritol <=> 2-C-methyl-D-erythritol2-4-cyclodiphosphate + CMP  (cytosol)
   Genes: WP_002115651.1

5. (E)-4-hydroxy-3-methylbut-2-en-1-yl-diphosphate:oxidized ferredoxinoxidoreductase (hydrating), EC 1.17.7.1
   2 H+ + 2-C-methyl-D-erythritol2-4-cyclodiphosphate + 2 Reducedferredoxin => H2O + 1-Hydroxy-2-methyl-2-butenyl 4-diphosphate + 2 Oxidizedferredoxin  (cytosol)

6. 1-hydroxy-2-methyl-2-(E)-butenyl 4-diphosphate reductase (dmpp), EC 1.17.1.2
   1-Hydroxy-2-methyl-2-butenyl 4-diphosphate + NADH + H+ => DMAPP + H2O + NAD  (cytosol)
   Genes: WP_002116992.1

7. Dimethylallyl-diphosphate:isopentenyl-diphosphate, EC 2.5.1.1
   Isopentenyldiphosphate + DMAPP => PPi + H+ + Geranyldiphosphate  (cytosol)

8. Geranyl-diphosphate:isopentenyl-diphosphate geranyltrans-transferase, EC 2.5.1.10
   Geranyldiphosphate + Isopentenyldiphosphate => PPi + H+ + Farnesyldiphosphate  (cytosol)
   Genes: WP_017482113.1

9. (2E,6E)-farnesyl-diphosphate:isopentenyl-diphosphate farnesyltranstransferase (adding 4 isopentenyl units), EC 2.5.1.30
   4 Isopentenyldiphosphate + Farnesyldiphosphate => 4 PPi + 4 H+ + all-trans-Heptaprenyl diphosphate  (cytosol)

10. isopentenyl-diphosphate:NAD(P)+ oxidoreductase, EC 1.17.1.2
   NADPH + H+ + 1-Hydroxy-2-methyl-2-butenyl 4-diphosphate => H2O + NADP + Isopentenyldiphosphate  (cytosol)
   Genes: WP_002116992.1

11. (2E,6E)-farnesyl-diphosphate:isopentenyl-diphosphate cistransferase (adding 8 isopentenyl units), EC 2.5.1.31
   7 Isopentenyldiphosphate + trans,trans,cis-Geranylgeranyl diphosphate => 7 PPi + 7 H+ + Bactoprenyl diphosphate  (cytosol)

Genes: WP_017480962.1, WP_002115651.1, WP_025468421.1, WP_002116992.1, WP_017480999.1, WP_017482113.1

Subsystem: Terpenoid backbone biosynthesis